Amino acids and related molecules in an organism or community that the file does not name
Subsystem of lane122s000517_bin.1.p (franciscozorrilla/soil_auxo), a genome-scale metabolic model of an organism or community that the file does not name. It holds 28 reactions and 25 genes.
The model file names no subsystems; reactions are grouped by the subsystem or pathway that their identifiers have in BiGG, VMH, KEGG or MetaCyc, so a group may be only a fragment of its pathway.

1. Tetrahydrodipicolinate acetyltransferase, EC 2.3.1.-, 2.3.1.89
   Acetyl-CoA + H2O + 2,3,4,5-Tetrahydrodipicolinate <-> N Acetyl L 2 amino 6 oxopimelate + CoA  (cytosol)
   Genes: NODE_1_length_871958_cov_52_655330_468
   Rhea 13085, 13086; KEGG R04364; MetaNetX MNXR95864

2. Acetyl L L diaminopimelate aminotransferase
   N Acetyl L 2 amino 6 oxopimelate + L-Glutamate -> N6 Acetyl LL 2 6 diaminopimelate + 2-Oxoglutarate  (cytosol)
   Genes: NODE_1_length_871958_cov_52_655330_443
   MetaNetX MNXR95903

3. N6 acetyl LL 2 6 diaminoheptanedioate amidohydrolase
   N6 Acetyl LL 2 6 diaminopimelate + H2O <-> LL-2,6-Diaminoheptanedioate + Acetate  (cytosol)
   Genes: NODE_1_length_871958_cov_52_655330_469
   MetaNetX MNXR95477

4. Histidinol phosphate transaminase, EC 2.6.1.9
   L-Glutamate + 3-(Imidazol-4-yl)-2-oxopropyl phosphate <-> 2-Oxoglutarate + L-Histidinol phosphate  (cytosol)
   Genes: NODE_2_length_853550_cov_63_413624_368 or NODE_3_length_725817_cov_52_494282_195
   Rhea 23744, 23745; KEGG R03243; MetaNetX MNXR95852

5. Ornithine transaminase, EC 2.6.1.13
   2-Oxoglutarate + L Ornithine -> L-Glutamate 5-semialdehyde + L-Glutamate  (cytosol)
   Genes: NODE_2_length_853550_cov_63_413624_314
   Rhea 25160, 25161; KEGG R00667; MetaNetX MNXR102220

6. Ornithine transacetylase, EC 2.3.1.35
   N2-Acetyl-L-ornithine + L-Glutamate <-> N-Acetyl-L-glutamate + L Ornithine  (cytosol)
   Genes: NODE_1_length_871958_cov_52_655330_203
   Rhea 15349, 15350; KEGG R02282; MetaNetX MNXR102221

7. Ornithine carbamoyltransferase, EC 2.1.3.3
   Carbamoyl phosphate + L Ornithine <-> L-Citrulline + H+ + Phosphate  (cytosol)
   Genes: NODE_1_length_871958_cov_52_655330_208
   Rhea 19513, 19514; KEGG R01398; MetaNetX MNXR102137

8. Arginase, EC 3.5.3.1
   L-Arginine + H2O -> L Ornithine + Urea  (cytosol)
   Genes: NODE_4_length_205768_cov_65_666169_11
   Rhea 20569, 20570; KEGG R00551; MetaNetX MNXR95945

9. D alanyl aminopeptidase, EC 3.4.13.22
   D-Alanyl-D-alanine + H2O -> 2 D-Alanine  (extracellular space)
   Genes: NODE_1_length_871958_cov_52_655330_341
   Rhea 20661, 20662; KEGG R07651; MetaNetX MNXR95675

10. Dihydroxy acid dehydratase  2 3 dihydroxy 3 methylpentanoate
   (R)-2,3-Dihydroxy-3-methylpentanoate -> R 2 Oxo 3 methylpentanoate + H2O  (cytosol)
   Genes: NODE_3_length_725817_cov_52_494282_114
   MetaNetX MNXR97360

11. Isoleucine dehydrogenase, EC 1.4.1.20, 1.4.1.9
   H2O + L-Isoleucine + NAD+ <-> R 2 Oxo 3 methylpentanoate + H+ + NADH + Ammonium  (cytosol)
   Genes: NODE_3_length_725817_cov_52_494282_346
   MetaNetX MNXR100816

12. 2 3 diketo 5 methylthiopentyl 1 phosphate enolase, EC 3.1.3.77, 5.3.2.5
   2,3-diketo-5-methylthio-1-phosphopentane <-> 2 hydroxy 3 keto 5 methylthiopentenyl 1 phosphate + H+  (cytosol)
   Genes: NODE_1_length_871958_cov_52_655330_406
   Rhea 18769, 18770; KEGG R07393; MetaNetX MNXR125982

13. 2 hydroxy 3 keto 5 methylthiopentenyl 1 phosphate phophatase
   2 hydroxy 3 keto 5 methylthiopentenyl 1 phosphate + H2O -> 1 2 dihydroxy 3 keto 5 methylthiopentene + H+ + Phosphate  (cytosol)
   Genes: NODE_1_length_871958_cov_52_655330_407
   MetaNetX MNXR100653

14. Gamma glutamyltransferase, EC 3.4.19.13
   Reduced glutathione + H2O <-> Cys Gly + L-Glutamate  (extracellular space)
   Genes: NODE_1_length_871958_cov_52_655330_323
   Rhea 28807, 28808; KEGG R00494; MetaNetX MNXR100136

15. 3 hydroxyisobutyryl CoA hydrolase, EC 3.1.2.4
   H2O + S 3 Hydroxyisobutyryl CoA C25H38N7O18P3S -> 3-Hydroxy-2-methylpropanoate + CoA + 2 H+  (cytosol)
   MetaNetX MNXR137943

16. 3 hydroxyisobutyrate dehydrogenase
   3-Hydroxy-2-methylpropanoate + NAD+ -> 2-Methyl-3-oxopropanoate + H+ + NADH  (cytosol)
   MetaNetX MNXR100632

17. Imidazole glycerol 3 phosphate synthase, EC 2.4.2.-, 4.1.3.-
   L-Glutamine + 5-[(5-phospho-1-deoxyribulos-1-ylamino)methylideneamino]-1-(5-phosphoribosyl)imidazole-4-carboxamide -> 5-Amino-1-(5-Phospho-D-ribosyl)imidazole-4-carboxamide + D-erythro-1-(Imidazol-4-yl)glycerol 3-phosphate + L-Glutamate + H+  (cytosol)
   Genes: NODE_2_length_853550_cov_63_413624_366
   Rhea 24793, 24794; KEGG R04558; MetaNetX MNXR100811

18. Imidazoleglycerol phosphate dehydratase, EC 4.2.1.19
   D-erythro-1-(Imidazol-4-yl)glycerol 3-phosphate -> H2O + 3-(Imidazol-4-yl)-2-oxopropyl phosphate  (cytosol)
   Genes: NODE_2_length_853550_cov_63_413624_369
   Rhea 11040, 11041; KEGG R03457; MetaNetX MNXR100813

19. L amino acid ligase  L glycine L glycine
   ATP + 2 Glycine -> ADP + Glycylglycine + H+ + Phosphate  (cytosol)
   Genes: NODE_2_length_853550_cov_63_413624_662
   MetaNetX MNXR100956

20. Methylmalonate semialdehyde dehydrogenase  acylating
   CoA + S Methylmalonate semialdehyde + NAD+ -> CO2 + NADH + Propanoyl-CoA  (cytosol)
   Genes: NODE_1_length_871958_cov_52_655330_876
   MetaNetX MNXR101667

21. Phosphoribosyl AMP cyclohydrolase, EC 3.5.4.19
   H2O + 1-(5-Phosphoribosyl)-AMP -> 1-(5-Phosphoribosyl)-5-[(5-phosphoribosylamino)methylideneamino]imidazole-4-carboxamide  (cytosol)
   Genes: NODE_2_length_853550_cov_63_413624_365
   Rhea 20049, 20050; KEGG R04037; MetaNetX MNXR103154

22. O succinylhomoserine lyase  methanethiol, EC 4.2.99.9
   Methanethiol + O-Succinyl-L-homoserine -> H+ + L-Methionine + Succinate  (cytosol)
   Genes: NODE_1_length_871958_cov_52_655330_276
   MetaNetX MNXR104383

23. L methionine R oxide  H2O2
   Hydrogen peroxide + L-Methionine -> H2O + L methionine R oxide  (cytosol)
   Genes: NODE_3_length_725817_cov_52_494282_93
   MetaNetX MNXR101486

24. L methionine R oxide reductase  trdrd
   L methionine R oxide + Reduced thioredoxin -> H2O + L-Methionine + Oxidized thioredoxin  (cytosol)
   Genes: NODE_3_length_725817_cov_52_494282_93
   MetaNetX MNXR101485

25. L methionine S oxide reductase  H2O2
   Hydrogen peroxide + L-Methionine -> H2O + L Methionine S oxide  (cytosol)
   Genes: NODE_3_length_725817_cov_52_494282_94
   MetaNetX MNXR101479

26. L methionine S oxide reductase  trdrd, EC 1.8.4.13, 1.8.4.14
   L Methionine S oxide + Reduced thioredoxin -> H2O + L-Methionine + Oxidized thioredoxin  (cytosol)
   Genes: NODE_3_length_725817_cov_52_494282_94
   KEGG R02025; MetaNetX MNXR101484

27. Tryptophanase  L cysteine, EC 4.4.1.1, 4.4.1.28, 4.4.1.8
   L-Cysteine + H2O -> Hydrogen sulfide + Ammonium + Pyruvate  (cytosol)
   Genes: NODE_3_length_725817_cov_52_494282_629
   Rhea 24931, 24932; KEGG R00782; MetaNetX MNXR96994

28. 2 keto 4 methylthiobutyrate transamination
   2-keto-4-methylthiobutyrate + L-Aspartate -> L-Methionine + Oxaloacetate  (cytosol)
   Genes: NODE_1_length_871958_cov_52_655330_405
   MetaNetX MNXR105129